Biosynthesis of siderophore group nonribosomal peptides in Salmonella enterica subsp. enterica serovar Typhi str. P-stx-12
Subsystem of Path2Models BMID000000141630, a genome-scale metabolic model of Salmonella enterica subsp. enterica serovar Typhi str. P-stx-12. It holds 3 reactions and 8 genes.
The model assigns no subsystems; reactions are grouped by the KEGG pathway of their KEGG reaction, so a group may be only a fragment of its pathway. Arrows are two-way because the pipeline did not curate directions.

reaction | equation | compartment | EC | gene rule | PMID
chorismate hydroxymutase | chorismate(2-) <-> isochorismate(2-) | intracellular | 5.4.4.2, 5.4.99.6 | STBHUCCB_24070 or STBHUCCB_5940 or MetaCyc_GH9O_669_MONOMER or MetaCyc_GH9O_2961_MONOMER | -
Isochorismate pyruvate-hydrolase | H2O + isochorismate(2-) <-> 2,3-dihydroxy-2,3-dihydrobenzoate + pyruvate | intracellular | 3.3.2.1 | STBHUCCB_24050 or MetaCyc_GH9O_2959_MONOMER | -
2,3-dihydro-2,3-dihydroxybenzoate:NAD+ oxidoreductase | H(+) + NADH(2-) + 2,3-dihydroxybenzoate <-> 2,3-dihydroxy-2,3-dihydrobenzoate + NAD(+) | intracellular | 1.3.1.28 | STBHUCCB_24040 or MetaCyc_GH9O_2958_MONOMER | -